bin_009 (David-Lee86/min-com-choc): phospholipases
Organism: an organism or community that the file does not name
5 reactions and 9 genes.

1. Phosphatidylcholine cholinephosphohydrolase
   a phosphatidylcholine + H2O => a 1,2-diacyl-sn-glycerol + phosphocholine + H+  (cytosol)
   Genes: (bin_009_contig1_106878_107414_+) or (bin_009_contig1_105339_106457_+) or (bin_009_contig3_7652_8851_-) or (bin_009_contig21_86417_86701_+) or (bin_009_contig1_106366_106866_+) or (bin_009_contig3_9201_10115_-) or (bin_009_contig21_84683_85543_+) or (bin_009_contig5_35886_37097_+) or (bin_009_contig21_85671_86399_+)

2. Phospholipase D
   a phosphatidylcholine + H2O => a phosphatidate + choline + H+  (cytosol)

3. Lecithinase A
   a phosphatidylcholine + H2O => a 2-lysophosphatidylcholine + a fatty acid + H+  (cytosol)

4. phosphatidylcholine 1-acylhydrolase
   a phosphatidylcholine + H2O => a 1-lysophosphatidylcholine + a fatty acid + H+  (cytosol)

5. 1-phosphatidyl-1D-myo-inositol-4,5-bisphosphate inositoltrisphosphohydrolase
   a 1-phosphatidyl-1D-myo-inositol 4,5-bisphosphate + H2O => a 1,2-diacyl-sn-glycerol + D-myo-inositol (1,4,5)-trisphosphate + H+  (cytosol)

Genes: bin_009_contig1_106878_107414_+, bin_009_contig1_105339_106457_+, bin_009_contig3_7652_8851_-, bin_009_contig21_86417_86701_+, bin_009_contig1_106366_106866_+, bin_009_contig3_9201_10115_-, bin_009_contig21_84683_85543_+, bin_009_contig5_35886_37097_+, bin_009_contig21_85671_86399_+